2702.171 (emmamglass/bacterialvaginosis_interactions): Starch and sucrose metabolism
Organism: Gardnerella vaginalis
10 reactions and 15 genes.
The model file names no subsystems; reactions are grouped by the subsystem or pathway that their identifiers have in BiGG, VMH, KEGG or MetaCyc, so a group may be only a fragment of its pathway.
Identifiers like gva:HMPREF0424_0610 are KEGG genes, often of other species, which seem to stand in for this genome's matching genes.

- Glucose-1-phosphate + Amylose <=> Starch + Phosphate in the cytosol. 1,4-alpha-D-Glucan:orthophosphate alpha-D-glucosyltransferase (EC 2.4.1.1), encoded by gva:HMPREF0424_0610 or gva:HMPREF0424_0251 or gva:HMPREF0424_1298 or gva:HMPREF0424_0023 or gva:HMPREF0424_1299 or gvg:HMPREF0421_21227 or gvh:HMPREF9231_0306.
- beta-D-Glucose 1-phosphate <=> beta-D-Glucose 6-phosphate in the cytosol. beta-D-Glucose 1-phosphate 1,6-phosphomutase (EC 5.4.2.6), encoded by ten:LPB136_00685 or falb:HYN59_11795.
- D-Glucoside + H2O <=> D-Glucose + ROH in the cytosol. D-Glucoside glucohydrolase (EC 3.2.1.21), encoded by noa:BKM31_32915 or now:GBF35_11770.
- Amylotriose + H2O <=> D-Glucose + Maltose in the cytosol. Maltodextrin glucosidase (maltotriose) (EC 2.4.1.8, 3.2.1.20), no gene assigned.
- Maltose <=> TRHL in the cytosol. Maltose alpha-D-glucosylmutase (EC 5.4.99.16), encoded by gva:HMPREF0424_1294.
- H2O + Maltose <=> 2 ALPHA-D-GLUCOSE in the cytosol. maltose glucohydrolase (EC 3.2.1.20), encoded by gwc:GWCH70_0704.
- Brachiose + H2O <=> beta-D-Glucose + ALPHA-D-GLUCOSE in the cytosol. Isomaltose 6-alpha-D-glucanohydrolase (EC 3.2.1.10), encoded by gva:HMPREF0424_1332.
- CELB + H2O <=> 2 beta-D-Glucose in the cytosol. Cellobiose Glucohydrolase (EC 3.2.1.21), encoded by noa:BKM31_32915 or now:GBF35_11770.
- H2O + Sucrose <=> ALPHA-D-GLUCOSE + FRUCTOSE in the cytosol. R06088 (EC 3.2.1.20, 3.2.1.26, 3.2.1.48), encoded by gwc:GWCH70_0704.
- FRUCTOSE + ATP <=> ADP + H+ + 6-O-phosphonato-beta-D-fructofuranose in the cytosol. Hexokinase (EC 2.7.1.1, 2.7.1.4), encoded by gva:HMPREF0424_0462.